Halomonas_elongata_ModelV4 (EnuhBlaise/Halomonas-elongata-Genome-Scale-Model): Lipopolysaccharide Biosynthesis / Recycling
Organism: Halomonas elongata
39 reactions and 25 genes.
The model file names no subsystems; reactions are grouped by the subsystem or pathway that their identifiers have in BiGG, VMH, KEGG or MetaCyc, so a group may be only a fragment of its pathway.

1. KDO(2)-lipid IV A transport via ABC system (periplasm to extracellular) (K2L4Aabctex)
   ATP [cytosol] + H2O [cytosol] + KDO(2)-lipid IV(A) [periplasm] => ADP [cytosol] + H+ [cytosol] + Phosphate [cytosol] + KDO(2)-lipid IV(A) [extracellular space]
   Genes: (fig_6666666_879901_peg_2832 and fig_6666666_879901_peg_3666 and fig_6666666_879901_peg_3667) or (fig_6666666_879901_peg_2831 and fig_6666666_879901_peg_2832 and fig_6666666_879901_peg_3666 and fig_6666666_879901_peg_3667)

2. 3-deoxy -D-manno-octulosonic -acid 8-phosphate synthase (KDOPS), EC 2.5.1.55
   D-Arabinose 5-phosphate + H2O + Phosphoenolpyruvate => 3-Deoxy-D-manno-octulosonate 8-phosphate + Phosphate  (cytosol)
   Genes: fig_6666666_879901_peg_2466

3. 3-deoxy-manno-octulosonate-8-phosphatase (KDOPP), EC 3.1.3.45
   H2O + 3-Deoxy-D-manno-octulosonate 8-phosphate => 3-Deoxy-D-manno-2-octulosonate + Phosphate  (cytosol)
   Genes: fig_6666666_879901_peg_3664

4. 3-deoxy-manno-octulosonate cytidylyltransferase (KDOCT2), EC 2.7.7.38
   CTP + 3-Deoxy-D-manno-2-octulosonate => CMP-3-deoxy-D-manno-octulosonate + Diphosphate  (cytosol)
   Genes: fig_6666666_879901_peg_1958

5. 3-deoxy-D-manno-octulosonic acid transferase (MOAT), EC 2.4.99.12
   CMP-3-deoxy-D-manno-octulosonate + 2,3,2'3'-Tetrakis(beta-hydroxymyristoyl)-D-glucosaminyl-1,6-beta-D-glucosamine 1,4'-bisphosphate => CMP + H+ + KDO-lipid IV(A)  (cytosol)
   Genes: fig_6666666_879901_peg_730

6. 3-deoxy-D-manno-octulosonic acid transferase (MOAT2), EC 2.4.99.13
   CMP-3-deoxy-D-manno-octulosonate + KDO-lipid IV(A) => CMP + H+ + KDO(2)-lipid IV(A)  (cytosol)
   Genes: fig_6666666_879901_peg_730

7. Endotoxin Synthesis (lauroyl transferase) (EDTXS1), EC 2.3.1.241
   Dodecanoyl-ACP (n-C12:0ACP) + KDO(2)-lipid IV(A) => Acyl carrier protein + KDO(2)-lipid IV(A) with laurate  (cytosol)
   Genes: fig_6666666_879901_peg_2731

8. UDP-N-acetylglucosamine acyltransferase (UAGAAT), EC 2.3.1.129
   (R)-3-Hydroxytetradecanoyl-[acyl-carrier protein] + UDP-N-acetyl-D-glucosamine <=> Acyl carrier protein + UDP-3-O-(3-hydroxytetradecanoyl)-N-acetylglucosamine  (cytosol)
   Genes: fig_6666666_879901_peg_1741 or fig_6666666_879901_peg_1977

9. UDP-3-O-acetylglucosamine deacetylase (UHGADA), EC 3.5.1.108
   H2O + UDP-3-O-(3-hydroxytetradecanoyl)-N-acetylglucosamine => Acetate + UDP-3-O-(3-hydroxytetradecanoyl)-D-glucosamine  (cytosol)
   Genes: fig_6666666_879901_peg_3622

10. UDP-3-O-(3-hydroxymyristoyl)glucosamine acyltransferase (U23GAAT), EC 2.3.1.191
   (R)-3-Hydroxytetradecanoyl-[acyl-carrier protein] + UDP-3-O-(3-hydroxytetradecanoyl)-D-glucosamine => Acyl carrier protein + H+ + UDP-2,3-bis(3-hydroxytetradecanoyl)glucosamine  (cytosol)
   Genes: fig_6666666_879901_peg_1739

11. Lipid A disaccaride synthase (LPADSS), EC 2.4.1.182
   2,3-Bis(3-hydroxytetradecanoyl)-beta-D-glucosaminyl 1-phosphate + UDP-2,3-bis(3-hydroxytetradecanoyl)glucosamine => H+ + Lipid A Disaccharide + UDP  (cytosol)
   Genes: fig_6666666_879901_peg_1742

12. Tetraacyldisaccharide 4'kinase (TDSK), EC 2.7.1.130
   ATP + Lipid A Disaccharide => ADP + H+ + 2,3,2'3'-Tetrakis(beta-hydroxymyristoyl)-D-glucosaminyl-1,6-beta-D-glucosamine 1,4'-bisphosphate  (cytosol)
   Genes: fig_6666666_879901_peg_1956

13. UDP-sugar hydrolase (USHD), EC 3.6.1.54
   H2O + UDP-2,3-bis(3-hydroxytetradecanoyl)glucosamine => 2 H+ + 2,3-Bis(3-hydroxytetradecanoyl)-beta-D-glucosaminyl 1-phosphate + UMP  (cytosol)
   Genes: fig_6666666_879901_peg_2576 or fig_6666666_879901_peg_3920

14. Endotoxin Synthesis (myristoyl transferase) (EDTXS2), EC 2.3.1.243
   KDO(2)-lipid IV(A) with laurate + Myristoyl-ACP (n-C14:0ACP) => Acyl carrier protein + KDO(2)-lipid (A)  (cytosol)

15. Heptosyltransferase I (LPS core synthesis) (HEPT1), EC 2.4
   ADP-L-glycero-D-manno-heptose + KDO(2)-lipid (A) => ADP + H+ + Heptosyl-kdo2-lipidA  (cytosol)

16. Heptosyltransferase II (LPS core synthesis) (HEPT2), EC 2
   ADP-L-glycero-D-manno-heptose + Heptosyl-kdo2-lipidA => ADP + H+ + Heptosyl-heptosyl-kdo2-lipidA  (cytosol)
   Genes: fig_6666666_879901_peg_719 or fig_6666666_879901_peg_728

17. LPS heptose kinase I (LPS core synthesis) (HEPK1)
   ATP + Heptosyl-heptosyl-kdo2-lipidA => ADP + H+ + Phospho-heptosyl-heptosyl-kdo2-lipidA  (cytosol)

18. Heptosyltransferase III (LPS core synthesis) (HEPT3)
   ADP-L-glycero-D-manno-heptose + Phospho-heptosyl-heptosyl-kdo2-lipidA => ADP + H+ + Heptosyl-phospho-heptosyl-heptosyl-kdo2-lipidA  (cytosol)
   Genes: fig_6666666_879901_peg_728

19. LPS heptose kinase II (LPS core synthesis) (HEPK2)
   ATP + Heptosyl-phospho-heptosyl-heptosyl-kdo2-lipidA => ADP + H+ + Phospho-heptosyl-phospho-heptosyl-heptosyl-kdo2-lipidA  (cytosol)

20. 3-deoxy-D-manno-octulosonic acid transferase III (LPS core biosynthesis) (MOAT3C)
   CMP-3-deoxy-D-manno-octulosonate + Phospho-heptosyl-phospho-heptosyl-heptosyl-kdo2-lipidA => CMP + H+ + Kdo-phospho-heptosyl-phospho-heptosyl-heptosyl-kdo2-lipidA  (cytosol)

21. Rhamnosyltransferase I (LPS core biosynthesis) (RHAT1)
   DTDP-L-rhamnose + Kdo-phospho-heptosyl-phospho-heptosyl-heptosyl-kdo2-lipidA => DTDP + H+ + Inner core oligosaccharide lipid A (E coli)  (cytosol)

22. Glucosyltransferase I (LPS core synthesis) (GLCTR1)
   Inner core oligosaccharide lipid A (E coli) + UDPglucose => Glucosyl-inner core oligosaccharide lipid A + H+ + UDP  (cytosol)
   Genes: fig_6666666_879901_peg_725

23. Galactosyltransferase I (LPS core synthesis) (GALT1)
   Glucosyl-inner core oligosaccharide lipid A + UDPglucose => Galactosyl-glucosyl-inner core oligosaccharide lipid A + H+ + UDP  (cytosol)

24. Glucosyltransferase II (LPS core synthesis) (GLCTR2)
   Galactosyl-glucosyl-inner core oligosaccharide lipid A + UDPglucose => Glucosyl-galactosyl-glucosyl-inner core oligosaccharide lipid A + H+ + UDP  (cytosol)

25. Glucosyltransferase III (LPS core synthesis) (GLCTR3)
   Glucosyl-galactosyl-glucosyl-inner core oligosaccharide lipid A + UDPglucose => Glucosyl-glucosyl-galactosyl-glucosyl-inner core oligosaccharide lipid A + H+ + UDP  (cytosol)

26. Heptosyltransferase IV (LPS core synthesis) (HEPT4), EC 2.4.1.56
   ADP-L-glycero-D-manno-heptose + Glucosyl-glucosyl-galactosyl-glucosyl-inner core oligosaccharide lipid A => ADP + Core oligosaccharide lipid A + H+  (cytosol)

27. Core oligosaccharide lipid A transport via ABC system (periplasm) (COLIPAabcpp)
   ATP [cytosol] + Core oligosaccharide lipid A [cytosol] + H2O [cytosol] => ADP [cytosol] + H+ [cytosol] + Phosphate [cytosol] + Core oligosaccharide lipid A [periplasm]
   Genes: fig_6666666_879901_peg_2050

28. Core oligosaccharide lipid A transport via ABC system (periplasm to extracellular) (COLIPAabctex)
   ATP [cytosol] + H2O [cytosol] + Core oligosaccharide lipid A [periplasm] => ADP [cytosol] + H+ [cytosol] + Phosphate [cytosol] + Core oligosaccharide lipid A [extracellular space]
   Genes: (fig_6666666_879901_peg_2832 and fig_6666666_879901_peg_3666 and fig_6666666_879901_peg_3667) or (fig_6666666_879901_peg_2831 and fig_6666666_879901_peg_2832 and fig_6666666_879901_peg_3666 and fig_6666666_879901_peg_3667)

29. Lipid A transport via ABC system (periplasm) (LIPAabcpp)
   ATP [cytosol] + H2O [cytosol] + KDO(2)-lipid (A) [cytosol] => ADP [cytosol] + H+ [cytosol] + Phosphate [cytosol] + KDO(2)-lipid (A) [periplasm]
   Genes: fig_6666666_879901_peg_2050

30. Lipid A transport via ABC system (periplasm to extracellular) (LIPAabctex)
   ATP [cytosol] + H2O [cytosol] + KDO(2)-lipid (A) [periplasm] => ADP [cytosol] + H+ [cytosol] + Phosphate [cytosol] + KDO(2)-lipid (A) [extracellular space]
   Genes: (fig_6666666_879901_peg_2832 and fig_6666666_879901_peg_3666 and fig_6666666_879901_peg_3667) or (fig_6666666_879901_peg_2831 and fig_6666666_879901_peg_2832 and fig_6666666_879901_peg_3666 and fig_6666666_879901_peg_3667)

31. Endotoxin Synthesis (palmitoleoyl ACP) (EDTXS3)
   Cis-hexadec-9-enoyl-[acyl-carrier protein] (n-C16:1) + KDO(2)-lipid IV(A) => Acyl carrier protein + KDO(2)-lipid IV(A) with palmitoleoyl  (cytosol)
   Genes: fig_6666666_879901_peg_2731

32. Endotoxin Synthesis (myristoyl transferase) (EDTXS4)
   KDO(2)-lipid IV(A) with palmitoleoyl + Myristoyl-ACP (n-C14:0ACP) => Acyl carrier protein + Cold adapted KDO(2)-lipid (A)  (cytosol)

33. Lipid (cold) A transport via ABC system (periplasm) (LIPACabcpp)
   ATP [cytosol] + H2O [cytosol] + Cold adapted KDO(2)-lipid (A) [cytosol] => ADP [cytosol] + H+ [cytosol] + Phosphate [cytosol] + Cold adapted KDO(2)-lipid (A) [periplasm]
   Genes: fig_6666666_879901_peg_2050

34. Cold lipid A transport via ABC system (periplasm to extracellular) (CLIPAabctex)
   ATP [cytosol] + H2O [cytosol] + Cold adapted KDO(2)-lipid (A) [periplasm] => ADP [cytosol] + H+ [cytosol] + Phosphate [cytosol] + Cold adapted KDO(2)-lipid (A) [extracellular space]
   Genes: (fig_6666666_879901_peg_2832 and fig_6666666_879901_peg_3666 and fig_6666666_879901_peg_3667) or (fig_6666666_879901_peg_2831 and fig_6666666_879901_peg_2832 and fig_6666666_879901_peg_3666 and fig_6666666_879901_peg_3667)

35. Sedoheptulose 7-phosphate isomerase (S7PI), EC 5.3.1.28
   Sedoheptulose 7-phosphate => D-Glycero-D-manno-heptose 7-phosphate  (cytosol)
   Genes: fig_6666666_879901_peg_2702 or fig_6666666_879901_peg_3640

36. D-glycero-D-manno-heptose 7-phosphate kinase (GMHEPK)
   ATP + D-Glycero-D-manno-heptose 7-phosphate => ADP + D-Glycero-D-manno-heptose 1,7-bisphosphate + H+  (cytosol)
   Genes: fig_6666666_879901_peg_729

37. D-glycero-D-manno-heptose 1,7-bisphosphate phosphatase (GMHEPPA)
   D-Glycero-D-manno-heptose 1,7-bisphosphate + H2O => D-Glycero-D-manno-heptose 1-phosphate + Phosphate  (cytosol)

38. D-glycero-D-manno-hepose 1-phosphate adenyltransferase (GMHEPAT), EC 2.7.7.70
   ATP + D-Glycero-D-manno-heptose 1-phosphate + H+ => ADP-D-glycero-D-manno-heptose + Diphosphate  (cytosol)
   Genes: fig_6666666_879901_peg_729

39. ADP-D-glycero-D-manno-heptose epimerase (AGMHE), EC 5.1.3.20
   ADP-D-glycero-D-manno-heptose => ADP-L-glycero-D-manno-heptose  (cytosol)
   Genes: fig_6666666_879901_peg_718